Reactions with no subsystem in Saccharomyces cerevisiae S288C (part 6 of 13)
Subsystem of yeast_7 (Fxe/biomodels), a genome-scale metabolic model of Saccharomyces cerevisiae S288C. It holds 2251 reactions and 700 genes.

reaction | equation | compartment | EC | gene rule | PMID
2995: PC (1-18:1, 2-18:1) diacylglycerol (1-16:1, 2-18:1) acyltransferase, ER membrane | diglyceride (1-16:1, 2-18:1) + phosphatidylcholine (1-18:1, 2-18:1) ⇌ triglyceride (1-16:1, 2-18:1, 3-18:1) + 1-acylglycerophosphocholine (18:1) | endoplasmic reticulum membrane | - | LRO1 [YNR008W] | -
4033: isa triglyceride for TAG (1-16:1, 2-18:1, 3-18:1) | triglyceride (1-16:1, 2-18:1, 3-18:1) → 0.679012 triglyceride | endoplasmic reticulum membrane | - | - | -
2930: PE (1-18:0, 2-18:1) diacylglycerol (1-16:1, 2-18:1) acyltransferase, ER membrane | diglyceride (1-16:1, 2-18:1) + phosphatidylethanolamine (1-18:0, 2-18:1) ⇌ triglyceride (1-16:1, 2-18:1, 3-18:1) + 1-acylglycerophosphoethanolamine (18:0) | endoplasmic reticulum membrane | - | LRO1 [YNR008W] | -
2931: PE (1-18:1, 2-18:1) diacylglycerol (1-16:1, 2-18:1) acyltransferase, ER membrane | diglyceride (1-16:1, 2-18:1) + phosphatidylethanolamine (1-18:1, 2-18:1) ⇌ triglyceride (1-16:1, 2-18:1, 3-18:1) + 1-acylglycerophosphoethanolamine (18:1) | endoplasmic reticulum membrane | - | LRO1 [YNR008W] | -
2929: PE (1-16:1, 2-18:1) diacylglycerol (1-16:1, 2-18:1) acyltransferase, ER membrane | diglyceride (1-16:1, 2-18:1) + phosphatidylethanolamine (1-16:1, 2-18:1) ⇌ triglyceride (1-16:1, 2-18:1, 3-18:1) + 1-acylglycerophosphoethanolamine (16:1) | endoplasmic reticulum membrane | - | LRO1 [YNR008W] | -
2928: PE (1-16:0, 2-18:1) diacylglycerol (1-16:1, 2-18:1) acyltransferase, ER membrane | diglyceride (1-16:1, 2-18:1) + phosphatidylethanolamine (1-16:0, 2-18:1) ⇌ triglyceride (1-16:1, 2-18:1, 3-18:1) + 1-acylglycerophosphoethanolamine (16:0) | endoplasmic reticulum membrane | - | LRO1 [YNR008W] | -
2888: PE (1-16:0, 2-18:1) diacylglycerol (1-16:0, 2-16:1) acyltransferase, ER membrane | diglyceride (1-16:0, 2-16:1) + phosphatidylethanolamine (1-16:0, 2-18:1) ⇌ triglyceride (1-16:0, 2-16:1, 3-18:1) + 1-acylglycerophosphoethanolamine (16:0) | endoplasmic reticulum membrane | - | LRO1 [YNR008W] | -
2889: PE (1-16:1, 2-18:1) diacylglycerol (1-16:0, 2-16:1) acyltransferase, ER membrane | diglyceride (1-16:0, 2-16:1) + phosphatidylethanolamine (1-16:1, 2-18:1) ⇌ triglyceride (1-16:0, 2-16:1, 3-18:1) + 1-acylglycerophosphoethanolamine (16:1) | endoplasmic reticulum membrane | - | LRO1 [YNR008W] | -
2891: PE (1-18:1, 2-18:1) diacylglycerol (1-16:0, 2-16:1) acyltransferase, ER membrane | diglyceride (1-16:0, 2-16:1) + phosphatidylethanolamine (1-18:1, 2-18:1) ⇌ triglyceride (1-16:0, 2-16:1, 3-18:1) + 1-acylglycerophosphoethanolamine (18:1) | endoplasmic reticulum membrane | - | LRO1 [YNR008W] | -
2890: PE (1-18:0, 2-18:1) diacylglycerol (1-16:0, 2-16:1) acyltransferase, ER membrane | diglyceride (1-16:0, 2-16:1) + phosphatidylethanolamine (1-18:0, 2-18:1) ⇌ triglyceride (1-16:0, 2-16:1, 3-18:1) + 1-acylglycerophosphoethanolamine (18:0) | endoplasmic reticulum membrane | - | LRO1 [YNR008W] | -
4030: isa triglyceride for TAG (1-16:0, 2-16:1, 3-18:1) | triglyceride (1-16:0, 2-16:1, 3-18:1) → 0.654321 triglyceride | endoplasmic reticulum membrane | - | - | -
2954: PC (1-18:0, 2-18:1) diacylglycerol (1-16:0, 2-16:1) acyltransferase, ER membrane | diglyceride (1-16:0, 2-16:1) + phosphatidylcholine (1-18:0, 2-18:1) ⇌ triglyceride (1-16:0, 2-16:1, 3-18:1) + 1-acylglycerophosphocholine (18:0) | endoplasmic reticulum membrane | - | LRO1 [YNR008W] | -
2955: PC (1-18:1, 2-18:1) diacylglycerol (1-16:0, 2-16:1) acyltransferase, ER membrane | diglyceride (1-16:0, 2-16:1) + phosphatidylcholine (1-18:1, 2-18:1) ⇌ triglyceride (1-16:0, 2-16:1, 3-18:1) + 1-acylglycerophosphocholine (18:1) | endoplasmic reticulum membrane | - | LRO1 [YNR008W] | -
2952: PC (1-16:0, 2-18:1) diacylglycerol (1-16:0, 2-16:1) acyltransferase, ER membrane | diglyceride (1-16:0, 2-16:1) + phosphatidylcholine (1-16:0, 2-18:1) ⇌ triglyceride (1-16:0, 2-16:1, 3-18:1) + 1-acylglycerophosphocholine (16:0) | endoplasmic reticulum membrane | - | LRO1 [YNR008W] | -
2953: PC (1-16:1, 2-18:1) diacylglycerol (1-16:0, 2-16:1) acyltransferase, ER membrane | diglyceride (1-16:0, 2-16:1) + phosphatidylcholine (1-16:1, 2-18:1) ⇌ triglyceride (1-16:0, 2-16:1, 3-18:1) + 1-acylglycerophosphocholine (16:1) | endoplasmic reticulum membrane | - | LRO1 [YNR008W] | -
2969: PC (1-16:1, 2-18:1) diacylglycerol (1-18:0, 2-16:1) acyltransferase, ER membrane | diglyceride (1-18:0, 2-16:1) + phosphatidylcholine (1-16:1, 2-18:1) ⇌ triglyceride (1-18:0, 2-16:1, 3-18:1) + 1-acylglycerophosphocholine (16:1) | endoplasmic reticulum membrane | - | LRO1 [YNR008W] | -
4034: isa triglyceride for TAG (1-18:0, 2-16:1, 3-18:1) | triglyceride (1-18:0, 2-16:1, 3-18:1) → 0.679012 triglyceride | endoplasmic reticulum membrane | - | - | -
2970: PC (1-18:0, 2-18:1) diacylglycerol (1-18:0, 2-16:1) acyltransferase, ER membrane | diglyceride (1-18:0, 2-16:1) + phosphatidylcholine (1-18:0, 2-18:1) ⇌ triglyceride (1-18:0, 2-16:1, 3-18:1) + 1-acylglycerophosphocholine (18:0) | endoplasmic reticulum membrane | - | LRO1 [YNR008W] | -
2971: PC (1-18:1, 2-18:1) diacylglycerol (1-18:0, 2-16:1) acyltransferase, ER membrane | diglyceride (1-18:0, 2-16:1) + phosphatidylcholine (1-18:1, 2-18:1) ⇌ triglyceride (1-18:0, 2-16:1, 3-18:1) + 1-acylglycerophosphocholine (18:1) | endoplasmic reticulum membrane | - | LRO1 [YNR008W] | -
2968: PC (1-16:0, 2-18:1) diacylglycerol (1-18:0, 2-16:1) acyltransferase, ER membrane | diglyceride (1-18:0, 2-16:1) + phosphatidylcholine (1-16:0, 2-18:1) ⇌ triglyceride (1-18:0, 2-16:1, 3-18:1) + 1-acylglycerophosphocholine (16:0) | endoplasmic reticulum membrane | - | LRO1 [YNR008W] | -
2907: PE (1-18:1, 2-18:1) diacylglycerol (1-18:0, 2-16:1) acyltransferase, ER membrane | diglyceride (1-18:0, 2-16:1) + phosphatidylethanolamine (1-18:1, 2-18:1) ⇌ triglyceride (1-18:0, 2-16:1, 3-18:1) + 1-acylglycerophosphoethanolamine (18:1) | endoplasmic reticulum membrane | - | LRO1 [YNR008W] | -
2906: PE (1-18:0, 2-18:1) diacylglycerol (1-18:0, 2-16:1) acyltransferase, ER membrane | diglyceride (1-18:0, 2-16:1) + phosphatidylethanolamine (1-18:0, 2-18:1) ⇌ triglyceride (1-18:0, 2-16:1, 3-18:1) + 1-acylglycerophosphoethanolamine (18:0) | endoplasmic reticulum membrane | - | LRO1 [YNR008W] | -
2905: PE (1-16:1, 2-18:1) diacylglycerol (1-18:0, 2-16:1) acyltransferase, ER membrane | diglyceride (1-18:0, 2-16:1) + phosphatidylethanolamine (1-16:1, 2-18:1) ⇌ triglyceride (1-18:0, 2-16:1, 3-18:1) + 1-acylglycerophosphoethanolamine (16:1) | endoplasmic reticulum membrane | - | LRO1 [YNR008W] | -
2904: PE (1-16:0, 2-18:1) diacylglycerol (1-18:0, 2-16:1) acyltransferase, ER membrane | diglyceride (1-18:0, 2-16:1) + phosphatidylethanolamine (1-16:0, 2-18:1) ⇌ triglyceride (1-18:0, 2-16:1, 3-18:1) + 1-acylglycerophosphoethanolamine (16:0) | endoplasmic reticulum membrane | - | LRO1 [YNR008W] | -
2896: PE (1-16:0, 2-18:1) diacylglycerol (1-16:1, 2-16:1) acyltransferase, ER membrane | diglyceride (1-16:1, 2-16:1) + phosphatidylethanolamine (1-16:0, 2-18:1) ⇌ triglyceride (1-16:1, 2-16:1, 3-18:1) + 1-acylglycerophosphoethanolamine (16:0) | endoplasmic reticulum membrane | - | LRO1 [YNR008W] | -
2899: PE (1-18:1, 2-18:1) diacylglycerol (1-16:1, 2-16:1) acyltransferase, ER membrane | diglyceride (1-16:1, 2-16:1) + phosphatidylethanolamine (1-18:1, 2-18:1) ⇌ triglyceride (1-16:1, 2-16:1, 3-18:1) + 1-acylglycerophosphoethanolamine (18:1) | endoplasmic reticulum membrane | - | LRO1 [YNR008W] | -
2898: PE (1-18:0, 2-18:1) diacylglycerol (1-16:1, 2-16:1) acyltransferase, ER membrane | diglyceride (1-16:1, 2-16:1) + phosphatidylethanolamine (1-18:0, 2-18:1) ⇌ triglyceride (1-16:1, 2-16:1, 3-18:1) + 1-acylglycerophosphoethanolamine (18:0) | endoplasmic reticulum membrane | - | LRO1 [YNR008W] | -
2897: PE (1-16:1, 2-18:1) diacylglycerol (1-16:1, 2-16:1) acyltransferase, ER membrane | diglyceride (1-16:1, 2-16:1) + phosphatidylethanolamine (1-16:1, 2-18:1) ⇌ triglyceride (1-16:1, 2-16:1, 3-18:1) + 1-acylglycerophosphoethanolamine (16:1) | endoplasmic reticulum membrane | - | LRO1 [YNR008W] | -
4032: isa triglyceride for TAG (1-16:1, 2-16:1, 3-18:1) | triglyceride (1-16:1, 2-16:1, 3-18:1) → 0.654321 triglyceride | endoplasmic reticulum membrane | - | - | -
2961: PC (1-16:1, 2-18:1) diacylglycerol (1-16:1, 2-16:1) acyltransferase, ER membrane | diglyceride (1-16:1, 2-16:1) + phosphatidylcholine (1-16:1, 2-18:1) ⇌ triglyceride (1-16:1, 2-16:1, 3-18:1) + 1-acylglycerophosphocholine (16:1) | endoplasmic reticulum membrane | - | LRO1 [YNR008W] | -
2960: PC (1-16:0, 2-18:1) diacylglycerol (1-16:1, 2-16:1) acyltransferase, ER membrane | diglyceride (1-16:1, 2-16:1) + phosphatidylcholine (1-16:0, 2-18:1) ⇌ triglyceride (1-16:1, 2-16:1, 3-18:1) + 1-acylglycerophosphocholine (16:0) | endoplasmic reticulum membrane | - | LRO1 [YNR008W] | -
2963: PC (1-18:1, 2-18:1) diacylglycerol (1-16:1, 2-16:1) acyltransferase, ER membrane | diglyceride (1-16:1, 2-16:1) + phosphatidylcholine (1-18:1, 2-18:1) ⇌ triglyceride (1-16:1, 2-16:1, 3-18:1) + 1-acylglycerophosphocholine (18:1) | endoplasmic reticulum membrane | - | LRO1 [YNR008W] | -
2962: PC (1-18:0, 2-18:1) diacylglycerol (1-16:1, 2-16:1) acyltransferase, ER membrane | diglyceride (1-16:1, 2-16:1) + phosphatidylcholine (1-18:0, 2-18:1) ⇌ triglyceride (1-16:1, 2-16:1, 3-18:1) + 1-acylglycerophosphocholine (18:0) | endoplasmic reticulum membrane | - | LRO1 [YNR008W] | -
2998: PC (1-18:0, 2-16:1) diacylglycerol (1-18:0, 2-18:1) acyltransferase, ER membrane | diglyceride (1-18:0, 2-18:1) + phosphatidylcholine (1-18:0, 2-16:1) ⇌ triglyceride (1-18:0, 2-18:1, 3-16:1) + 1-acylglycerophosphocholine (18:0) | endoplasmic reticulum membrane | - | LRO1 [YNR008W] | -
2999: PC (1-18:1, 2-16:1) diacylglycerol (1-18:0, 2-18:1) acyltransferase, ER membrane | diglyceride (1-18:0, 2-18:1) + phosphatidylcholine (1-18:1, 2-16:1) ⇌ triglyceride (1-18:0, 2-18:1, 3-16:1) + 1-acylglycerophosphocholine (18:1) | endoplasmic reticulum membrane | - | LRO1 [YNR008W] | -
2996: PC (1-16:0, 2-16:1) diacylglycerol (1-18:0, 2-18:1) acyltransferase, ER membrane | diglyceride (1-18:0, 2-18:1) + phosphatidylcholine (1-16:0, 2-16:1) ⇌ triglyceride (1-18:0, 2-18:1, 3-16:1) + 1-acylglycerophosphocholine (16:0) | endoplasmic reticulum membrane | - | LRO1 [YNR008W] | -
2997: PC (1-16:1, 2-16:1) diacylglycerol (1-18:0, 2-18:1) acyltransferase, ER membrane | diglyceride (1-18:0, 2-18:1) + phosphatidylcholine (1-16:1, 2-16:1) ⇌ triglyceride (1-18:0, 2-18:1, 3-16:1) + 1-acylglycerophosphocholine (16:1) | endoplasmic reticulum membrane | - | LRO1 [YNR008W] | -
2934: PE (1-18:0, 2-16:1) diacylglycerol (1-18:0, 2-18:1) acyltransferase, ER membrane | diglyceride (1-18:0, 2-18:1) + phosphatidylethanolamine (1-18:0, 2-16:1) ⇌ triglyceride (1-18:0, 2-18:1, 3-16:1) + 1-acylglycerophosphoethanolamine (18:0) | endoplasmic reticulum membrane | - | LRO1 [YNR008W] | -
2935: PE (1-18:1, 2-16:1) diacylglycerol (1-18:0, 2-18:1) acyltransferase, ER membrane | diglyceride (1-18:0, 2-18:1) + phosphatidylethanolamine (1-18:1, 2-16:1) ⇌ triglyceride (1-18:0, 2-18:1, 3-16:1) + 1-acylglycerophosphoethanolamine (18:1) | endoplasmic reticulum membrane | - | LRO1 [YNR008W] | -
2932: PE (1-16:0, 2-16:1) diacylglycerol (1-18:0, 2-18:1) acyltransferase, ER membrane | diglyceride (1-18:0, 2-18:1) + phosphatidylethanolamine (1-16:0, 2-16:1) ⇌ triglyceride (1-18:0, 2-18:1, 3-16:1) + 1-acylglycerophosphoethanolamine (16:0) | endoplasmic reticulum membrane | - | LRO1 [YNR008W] | -
2933: PE (1-16:1, 2-16:1) diacylglycerol (1-18:0, 2-18:1) acyltransferase, ER membrane | diglyceride (1-18:0, 2-18:1) + phosphatidylethanolamine (1-16:1, 2-16:1) ⇌ triglyceride (1-18:0, 2-18:1, 3-16:1) + 1-acylglycerophosphoethanolamine (16:1) | endoplasmic reticulum membrane | - | LRO1 [YNR008W] | -
4019: isa triglyceride for TAG (1-18:0, 2-18:1, 3-16:1) | triglyceride (1-18:0, 2-18:1, 3-16:1) → 0.679012 triglyceride | endoplasmic reticulum membrane | - | - | -
2893: PE (1-16:1, 2-16:1) diacylglycerol (1-16:1, 2-16:1) acyltransferase, ER membrane | diglyceride (1-16:1, 2-16:1) + phosphatidylethanolamine (1-16:1, 2-16:1) ⇌ triglyceride (1-16:1, 2-16:1, 3-16:1) + 1-acylglycerophosphoethanolamine (16:1) | endoplasmic reticulum membrane | - | LRO1 [YNR008W] | -
2895: PE (1-18:1, 2-16:1) diacylglycerol (1-16:1, 2-16:1) acyltransferase, ER membrane | diglyceride (1-16:1, 2-16:1) + phosphatidylethanolamine (1-18:1, 2-16:1) ⇌ triglyceride (1-16:1, 2-16:1, 3-16:1) + 1-acylglycerophosphoethanolamine (18:1) | endoplasmic reticulum membrane | - | LRO1 [YNR008W] | -
2894: PE (1-18:0, 2-16:1) diacylglycerol (1-16:1, 2-16:1) acyltransferase, ER membrane | diglyceride (1-16:1, 2-16:1) + phosphatidylethanolamine (1-18:0, 2-16:1) ⇌ triglyceride (1-16:1, 2-16:1, 3-16:1) + 1-acylglycerophosphoethanolamine (18:0) | endoplasmic reticulum membrane | - | LRO1 [YNR008W] | -
2892: PE (1-16:0, 2-16:1) diacylglycerol (1-16:1, 2-16:1) acyltransferase, ER membrane | diglyceride (1-16:1, 2-16:1) + phosphatidylethanolamine (1-16:0, 2-16:1) ⇌ triglyceride (1-16:1, 2-16:1, 3-16:1) + 1-acylglycerophosphoethanolamine (16:0) | endoplasmic reticulum membrane | - | LRO1 [YNR008W] | -
2958: PC (1-18:0, 2-16:1) diacylglycerol (1-16:1, 2-16:1) acyltransferase, ER membrane | diglyceride (1-16:1, 2-16:1) + phosphatidylcholine (1-18:0, 2-16:1) ⇌ triglyceride (1-16:1, 2-16:1, 3-16:1) + 1-acylglycerophosphocholine (18:0) | endoplasmic reticulum membrane | - | LRO1 [YNR008W] | -
2959: PC (1-18:1, 2-16:1) diacylglycerol (1-16:1, 2-16:1) acyltransferase, ER membrane | diglyceride (1-16:1, 2-16:1) + phosphatidylcholine (1-18:1, 2-16:1) ⇌ triglyceride (1-16:1, 2-16:1, 3-16:1) + 1-acylglycerophosphocholine (18:1) | endoplasmic reticulum membrane | - | LRO1 [YNR008W] | -
2956: PC (1-16:0, 2-16:1) diacylglycerol (1-16:1, 2-16:1) acyltransferase, ER membrane | diglyceride (1-16:1, 2-16:1) + phosphatidylcholine (1-16:0, 2-16:1) ⇌ triglyceride (1-16:1, 2-16:1, 3-16:1) + 1-acylglycerophosphocholine (16:0) | endoplasmic reticulum membrane | - | LRO1 [YNR008W] | -
2957: PC (1-16:1, 2-16:1) diacylglycerol (1-16:1, 2-16:1) acyltransferase, ER membrane | diglyceride (1-16:1, 2-16:1) + phosphatidylcholine (1-16:1, 2-16:1) ⇌ triglyceride (1-16:1, 2-16:1, 3-16:1) + 1-acylglycerophosphocholine (16:1) | endoplasmic reticulum membrane | - | LRO1 [YNR008W] | -
4016: isa triglyceride for TAG (1-16:1, 2-16:1, 3-16:1) | triglyceride (1-16:1, 2-16:1, 3-16:1) → 0.62963 triglyceride | endoplasmic reticulum membrane | - | - | -
3031: LPC phospholipase B (16:1), ER membrane | H2O + 1-acylglycerophosphocholine (16:1) → sn-glycero-3-phosphocholine + H+ + palmitoleate | endoplasmic reticulum membrane | - | NTE1 [YML059C] | -
2197: fatty-acid--CoA ligase (hexadecenoate), ER membrane | ATP + CoA + palmitoleate ⇌ AMP + diphosphate + palmitoleoyl-CoA | endoplasmic reticulum membrane | - | FAA4 [YMR246W] or FAA1 [YOR317W] | -
2313: dihydroxyacetone phosphate acyltransferase (16:1), ER membrane | dihydroxyacetone phosphate + palmitoleoyl-CoA → CoA + acylglycerone phosphate (16:1) | endoplasmic reticulum membrane | - | SCT1 [YBL011W] or GPT2 [YKR067W] | -
2325: acyl dhap reductase (16:1), ER membrane | H+ + NADPH + acylglycerone phosphate (16:1) → NADP(+) + 1-acyl-sn-glycerol 3-phosphate (16:1) | endoplasmic reticulum membrane | - | AYR1 [YIL124W] | -
2334: 1-acyl-sn-glycerol-3-phosphate acyltransferase (1-16:1, 2-16:1), ER membrane | palmitoleoyl-CoA + 1-acyl-sn-glycerol 3-phosphate (16:1) → CoA + phosphatidate (1-16:1, 2-16:1) | endoplasmic reticulum membrane | - | ALE1 [YOR175C] | -
2433: CDP-diacylglycerol synthase (1-16:1, 2-16:1), ER membrane | CTP + H+ + phosphatidate (1-16:1, 2-16:1) ⇌ diphosphate + CDP-diacylglycerol (1-16:1, 2-16:1) | endoplasmic reticulum membrane | - | CDS1 [YBR029C] | -
2447: PS synthase (1-16:1, 2-16:1), ER membrane | CDP-diacylglycerol (1-16:1, 2-16:1) + L-serine → CMP + H+ + phosphatidyl-L-serine (1-16:1, 2-16:1) | endoplasmic reticulum membrane | - | CHO1 [YER026C] | -
3980: isa phosphatidyl-L-serine for PS (1-16:1, 2-16:1) | phosphatidyl-L-serine (1-16:1, 2-16:1) → 0.655172 phosphatidyl-L-serine | endoplasmic reticulum membrane | - | - | -
2455: PI synthase (1-16:1, 2-16:1), ER membrane | myo-inositol + CDP-diacylglycerol (1-16:1, 2-16:1) → CMP + H+ + 1-phosphatidyl-1D-myo-inositol (1-16:1, 2-16:1) | endoplasmic reticulum membrane | - | PIS1 [YPR113W] | -
2346: PA phosphatase (1-16:1, 2-16:1), ER membrane | H2O + phosphatidate (1-16:1, 2-16:1) → phosphate + diglyceride (1-16:1, 2-16:1) | endoplasmic reticulum membrane | - | PAH1 [YMR165C] | -
2513: DAG kinase (1-16:1, 2-16:1), ER membrane | CTP + diglyceride (1-16:1, 2-16:1) → CDP + H+ + phosphatidate (1-16:1, 2-16:1) | endoplasmic reticulum membrane | - | DGK1 [YOR311C] | -
2521: ethanolaminephosphotransferase (1-16:1, 2-16:1), ER membrane | CDP-ethanolamine + diglyceride (1-16:1, 2-16:1) → CMP + H+ + phosphatidylethanolamine (1-16:1, 2-16:1) | endoplasmic reticulum membrane | - | EPT1 [YHR123W] | -
3998: isa phosphatidylethanolamine for PE (1-16:1, 2-16:1) | phosphatidylethanolamine (1-16:1, 2-16:1) → 0.649123 phosphatidylethanolamine | endoplasmic reticulum membrane | - | - | -
2941: PE (1-16:1, 2-16:1) diacylglycerol (1-18:1, 2-18:1) acyltransferase, ER membrane | diglyceride (1-18:1, 2-18:1) + phosphatidylethanolamine (1-16:1, 2-16:1) ⇌ triglyceride (1-18:1, 2-18:1, 3-16:1) + 1-acylglycerophosphoethanolamine (16:1) | endoplasmic reticulum membrane | - | LRO1 [YNR008W] | -
4021: isa triglyceride for TAG (1-18:1, 2-18:1, 3-16:1) | triglyceride (1-18:1, 2-18:1, 3-16:1) → 0.679012 triglyceride | endoplasmic reticulum membrane | - | - | -
3005: PC (1-16:1, 2-16:1) diacylglycerol (1-18:1, 2-18:1) acyltransferase, ER membrane | diglyceride (1-18:1, 2-18:1) + phosphatidylcholine (1-16:1, 2-16:1) ⇌ triglyceride (1-18:1, 2-18:1, 3-16:1) + 1-acylglycerophosphocholine (16:1) | endoplasmic reticulum membrane | - | LRO1 [YNR008W] | -
3004: PC (1-16:0, 2-16:1) diacylglycerol (1-18:1, 2-18:1) acyltransferase, ER membrane | diglyceride (1-18:1, 2-18:1) + phosphatidylcholine (1-16:0, 2-16:1) ⇌ triglyceride (1-18:1, 2-18:1, 3-16:1) + 1-acylglycerophosphocholine (16:0) | endoplasmic reticulum membrane | - | LRO1 [YNR008W] | -
3007: PC (1-18:1, 2-16:1) diacylglycerol (1-18:1, 2-18:1) acyltransferase, ER membrane | diglyceride (1-18:1, 2-18:1) + phosphatidylcholine (1-18:1, 2-16:1) ⇌ triglyceride (1-18:1, 2-18:1, 3-16:1) + 1-acylglycerophosphocholine (18:1) | endoplasmic reticulum membrane | - | LRO1 [YNR008W] | -
3006: PC (1-18:0, 2-16:1) diacylglycerol (1-18:1, 2-18:1) acyltransferase, ER membrane | diglyceride (1-18:1, 2-18:1) + phosphatidylcholine (1-18:0, 2-16:1) ⇌ triglyceride (1-18:1, 2-18:1, 3-16:1) + 1-acylglycerophosphocholine (18:0) | endoplasmic reticulum membrane | - | LRO1 [YNR008W] | -
2943: PE (1-18:1, 2-16:1) diacylglycerol (1-18:1, 2-18:1) acyltransferase, ER membrane | diglyceride (1-18:1, 2-18:1) + phosphatidylethanolamine (1-18:1, 2-16:1) ⇌ triglyceride (1-18:1, 2-18:1, 3-16:1) + 1-acylglycerophosphoethanolamine (18:1) | endoplasmic reticulum membrane | - | LRO1 [YNR008W] | -
2942: PE (1-18:0, 2-16:1) diacylglycerol (1-18:1, 2-18:1) acyltransferase, ER membrane | diglyceride (1-18:1, 2-18:1) + phosphatidylethanolamine (1-18:0, 2-16:1) ⇌ triglyceride (1-18:1, 2-18:1, 3-16:1) + 1-acylglycerophosphoethanolamine (18:0) | endoplasmic reticulum membrane | - | LRO1 [YNR008W] | -
2940: PE (1-16:0, 2-16:1) diacylglycerol (1-18:1, 2-18:1) acyltransferase, ER membrane | diglyceride (1-18:1, 2-18:1) + phosphatidylethanolamine (1-16:0, 2-16:1) ⇌ triglyceride (1-18:1, 2-18:1, 3-16:1) + 1-acylglycerophosphoethanolamine (16:0) | endoplasmic reticulum membrane | - | LRO1 [YNR008W] | -
2944: PE (1-16:0, 2-18:1) diacylglycerol (1-18:1, 2-18:1) acyltransferase, ER membrane | diglyceride (1-18:1, 2-18:1) + phosphatidylethanolamine (1-16:0, 2-18:1) ⇌ triglyceride (1-18:1, 2-18:1, 3-18:1) + 1-acylglycerophosphoethanolamine (16:0) | endoplasmic reticulum membrane | - | LRO1 [YNR008W] | -
4037: isa triglyceride for TAG (1-18:1, 2-18:1, 3-18:1) | triglyceride (1-18:1, 2-18:1, 3-18:1) → 0.703704 triglyceride | endoplasmic reticulum membrane | - | - | -
3010: PC (1-18:0, 2-18:1) diacylglycerol (1-18:1, 2-18:1) acyltransferase, ER membrane | diglyceride (1-18:1, 2-18:1) + phosphatidylcholine (1-18:0, 2-18:1) ⇌ triglyceride (1-18:1, 2-18:1, 3-18:1) + 1-acylglycerophosphocholine (18:0) | endoplasmic reticulum membrane | - | LRO1 [YNR008W] | -
3011: PC (1-18:1, 2-18:1) diacylglycerol (1-18:1, 2-18:1) acyltransferase, ER membrane | diglyceride (1-18:1, 2-18:1) + phosphatidylcholine (1-18:1, 2-18:1) ⇌ triglyceride (1-18:1, 2-18:1, 3-18:1) + 1-acylglycerophosphocholine (18:1) | endoplasmic reticulum membrane | - | LRO1 [YNR008W] | -
3009: PC (1-16:1, 2-18:1) diacylglycerol (1-18:1, 2-18:1) acyltransferase, ER membrane | diglyceride (1-18:1, 2-18:1) + phosphatidylcholine (1-16:1, 2-18:1) ⇌ triglyceride (1-18:1, 2-18:1, 3-18:1) + 1-acylglycerophosphocholine (16:1) | endoplasmic reticulum membrane | - | LRO1 [YNR008W] | -
3008: PC (1-16:0, 2-18:1) diacylglycerol (1-18:1, 2-18:1) acyltransferase, ER membrane | diglyceride (1-18:1, 2-18:1) + phosphatidylcholine (1-16:0, 2-18:1) ⇌ triglyceride (1-18:1, 2-18:1, 3-18:1) + 1-acylglycerophosphocholine (16:0) | endoplasmic reticulum membrane | - | LRO1 [YNR008W] | -
2947: PE (1-18:1, 2-18:1) diacylglycerol (1-18:1, 2-18:1) acyltransferase, ER membrane | diglyceride (1-18:1, 2-18:1) + phosphatidylethanolamine (1-18:1, 2-18:1) ⇌ triglyceride (1-18:1, 2-18:1, 3-18:1) + 1-acylglycerophosphoethanolamine (18:1) | endoplasmic reticulum membrane | - | LRO1 [YNR008W] | -
2946: PE (1-18:0, 2-18:1) diacylglycerol (1-18:1, 2-18:1) acyltransferase, ER membrane | diglyceride (1-18:1, 2-18:1) + phosphatidylethanolamine (1-18:0, 2-18:1) ⇌ triglyceride (1-18:1, 2-18:1, 3-18:1) + 1-acylglycerophosphoethanolamine (18:0) | endoplasmic reticulum membrane | - | LRO1 [YNR008W] | -
2945: PE (1-16:1, 2-18:1) diacylglycerol (1-18:1, 2-18:1) acyltransferase, ER membrane | diglyceride (1-18:1, 2-18:1) + phosphatidylethanolamine (1-16:1, 2-18:1) ⇌ triglyceride (1-18:1, 2-18:1, 3-18:1) + 1-acylglycerophosphoethanolamine (16:1) | endoplasmic reticulum membrane | - | LRO1 [YNR008W] | -
2913: PE (1-16:1, 2-18:1) diacylglycerol (1-18:1, 2-16:1) acyltransferase, ER membrane | diglyceride (1-18:1, 2-16:1) + phosphatidylethanolamine (1-16:1, 2-18:1) ⇌ triglyceride (1-18:1, 2-16:1, 3-18:1) + 1-acylglycerophosphoethanolamine (16:1) | endoplasmic reticulum membrane | - | LRO1 [YNR008W] | -
2978: PC (1-18:0, 2-18:1) diacylglycerol (1-18:1, 2-16:1) acyltransferase, ER membrane | diglyceride (1-18:1, 2-16:1) + phosphatidylcholine (1-18:0, 2-18:1) ⇌ triglyceride (1-18:1, 2-16:1, 3-18:1) + 1-acylglycerophosphocholine (18:0) | endoplasmic reticulum membrane | - | LRO1 [YNR008W] | -
2979: PC (1-18:1, 2-18:1) diacylglycerol (1-18:1, 2-16:1) acyltransferase, ER membrane | diglyceride (1-18:1, 2-16:1) + phosphatidylcholine (1-18:1, 2-18:1) ⇌ triglyceride (1-18:1, 2-16:1, 3-18:1) + 1-acylglycerophosphocholine (18:1) | endoplasmic reticulum membrane | - | LRO1 [YNR008W] | -
2976: PC (1-16:0, 2-18:1) diacylglycerol (1-18:1, 2-16:1) acyltransferase, ER membrane | diglyceride (1-18:1, 2-16:1) + phosphatidylcholine (1-16:0, 2-18:1) ⇌ triglyceride (1-18:1, 2-16:1, 3-18:1) + 1-acylglycerophosphocholine (16:0) | endoplasmic reticulum membrane | - | LRO1 [YNR008W] | -
2977: PC (1-16:1, 2-18:1) diacylglycerol (1-18:1, 2-16:1) acyltransferase, ER membrane | diglyceride (1-18:1, 2-16:1) + phosphatidylcholine (1-16:1, 2-18:1) ⇌ triglyceride (1-18:1, 2-16:1, 3-18:1) + 1-acylglycerophosphocholine (16:1) | endoplasmic reticulum membrane | - | LRO1 [YNR008W] | -
2912: PE (1-16:0, 2-18:1) diacylglycerol (1-18:1, 2-16:1) acyltransferase, ER membrane | diglyceride (1-18:1, 2-16:1) + phosphatidylethanolamine (1-16:0, 2-18:1) ⇌ triglyceride (1-18:1, 2-16:1, 3-18:1) + 1-acylglycerophosphoethanolamine (16:0) | endoplasmic reticulum membrane | - | LRO1 [YNR008W] | -
2914: PE (1-18:0, 2-18:1) diacylglycerol (1-18:1, 2-16:1) acyltransferase, ER membrane | diglyceride (1-18:1, 2-16:1) + phosphatidylethanolamine (1-18:0, 2-18:1) ⇌ triglyceride (1-18:1, 2-16:1, 3-18:1) + 1-acylglycerophosphoethanolamine (18:0) | endoplasmic reticulum membrane | - | LRO1 [YNR008W] | -
2915: PE (1-18:1, 2-18:1) diacylglycerol (1-18:1, 2-16:1) acyltransferase, ER membrane | diglyceride (1-18:1, 2-16:1) + phosphatidylethanolamine (1-18:1, 2-18:1) ⇌ triglyceride (1-18:1, 2-16:1, 3-18:1) + 1-acylglycerophosphoethanolamine (18:1) | endoplasmic reticulum membrane | - | LRO1 [YNR008W] | -
4036: isa triglyceride for TAG (1-18:1, 2-16:1, 3-18:1) | triglyceride (1-18:1, 2-16:1, 3-18:1) → 0.679012 triglyceride | endoplasmic reticulum membrane | - | - | -
2911: PE (1-18:1, 2-16:1) diacylglycerol (1-18:1, 2-16:1) acyltransferase, ER membrane | diglyceride (1-18:1, 2-16:1) + phosphatidylethanolamine (1-18:1, 2-16:1) ⇌ triglyceride (1-18:1, 2-16:1, 3-16:1) + 1-acylglycerophosphoethanolamine (18:1) | endoplasmic reticulum membrane | - | LRO1 [YNR008W] | -
4020: isa triglyceride for TAG (1-18:1, 2-16:1, 3-16:1) | triglyceride (1-18:1, 2-16:1, 3-16:1) → 0.654321 triglyceride | endoplasmic reticulum membrane | - | - | -
2972: PC (1-16:0, 2-16:1) diacylglycerol (1-18:1, 2-16:1) acyltransferase, ER membrane | diglyceride (1-18:1, 2-16:1) + phosphatidylcholine (1-16:0, 2-16:1) ⇌ triglyceride (1-18:1, 2-16:1, 3-16:1) + 1-acylglycerophosphocholine (16:0) | endoplasmic reticulum membrane | - | LRO1 [YNR008W] | -
2973: PC (1-16:1, 2-16:1) diacylglycerol (1-18:1, 2-16:1) acyltransferase, ER membrane | diglyceride (1-18:1, 2-16:1) + phosphatidylcholine (1-16:1, 2-16:1) ⇌ triglyceride (1-18:1, 2-16:1, 3-16:1) + 1-acylglycerophosphocholine (16:1) | endoplasmic reticulum membrane | - | LRO1 [YNR008W] | -
2974: PC (1-18:0, 2-16:1) diacylglycerol (1-18:1, 2-16:1) acyltransferase, ER membrane | diglyceride (1-18:1, 2-16:1) + phosphatidylcholine (1-18:0, 2-16:1) ⇌ triglyceride (1-18:1, 2-16:1, 3-16:1) + 1-acylglycerophosphocholine (18:0) | endoplasmic reticulum membrane | - | LRO1 [YNR008W] | -
2975: PC (1-18:1, 2-16:1) diacylglycerol (1-18:1, 2-16:1) acyltransferase, ER membrane | diglyceride (1-18:1, 2-16:1) + phosphatidylcholine (1-18:1, 2-16:1) ⇌ triglyceride (1-18:1, 2-16:1, 3-16:1) + 1-acylglycerophosphocholine (18:1) | endoplasmic reticulum membrane | - | LRO1 [YNR008W] | -
2910: PE (1-18:0, 2-16:1) diacylglycerol (1-18:1, 2-16:1) acyltransferase, ER membrane | diglyceride (1-18:1, 2-16:1) + phosphatidylethanolamine (1-18:0, 2-16:1) ⇌ triglyceride (1-18:1, 2-16:1, 3-16:1) + 1-acylglycerophosphoethanolamine (18:0) | endoplasmic reticulum membrane | - | LRO1 [YNR008W] | -
2909: PE (1-16:1, 2-16:1) diacylglycerol (1-18:1, 2-16:1) acyltransferase, ER membrane | diglyceride (1-18:1, 2-16:1) + phosphatidylethanolamine (1-16:1, 2-16:1) ⇌ triglyceride (1-18:1, 2-16:1, 3-16:1) + 1-acylglycerophosphoethanolamine (16:1) | endoplasmic reticulum membrane | - | LRO1 [YNR008W] | -
2908: PE (1-16:0, 2-16:1) diacylglycerol (1-18:1, 2-16:1) acyltransferase, ER membrane | diglyceride (1-18:1, 2-16:1) + phosphatidylethanolamine (1-16:0, 2-16:1) ⇌ triglyceride (1-18:1, 2-16:1, 3-16:1) + 1-acylglycerophosphoethanolamine (16:0) | endoplasmic reticulum membrane | - | LRO1 [YNR008W] | -
2916: PE (1-16:0, 2-16:1) diacylglycerol (1-16:0, 2-18:1) acyltransferase, ER membrane | diglyceride (1-16:0, 2-18:1) + phosphatidylethanolamine (1-16:0, 2-16:1) ⇌ triglyceride (1-16:0, 2-18:1, 3-16:1) + 1-acylglycerophosphoethanolamine (16:0) | endoplasmic reticulum membrane | - | LRO1 [YNR008W] | -
2983: PC (1-18:1, 2-16:1) diacylglycerol (1-16:0, 2-18:1) acyltransferase, ER membrane | diglyceride (1-16:0, 2-18:1) + phosphatidylcholine (1-18:1, 2-16:1) ⇌ triglyceride (1-16:0, 2-18:1, 3-16:1) + 1-acylglycerophosphocholine (18:1) | endoplasmic reticulum membrane | - | LRO1 [YNR008W] | -
2982: PC (1-18:0, 2-16:1) diacylglycerol (1-16:0, 2-18:1) acyltransferase, ER membrane | diglyceride (1-16:0, 2-18:1) + phosphatidylcholine (1-18:0, 2-16:1) ⇌ triglyceride (1-16:0, 2-18:1, 3-16:1) + 1-acylglycerophosphocholine (18:0) | endoplasmic reticulum membrane | - | LRO1 [YNR008W] | -
2981: PC (1-16:1, 2-16:1) diacylglycerol (1-16:0, 2-18:1) acyltransferase, ER membrane | diglyceride (1-16:0, 2-18:1) + phosphatidylcholine (1-16:1, 2-16:1) ⇌ triglyceride (1-16:0, 2-18:1, 3-16:1) + 1-acylglycerophosphocholine (16:1) | endoplasmic reticulum membrane | - | LRO1 [YNR008W] | -
2980: PC (1-16:0, 2-16:1) diacylglycerol (1-16:0, 2-18:1) acyltransferase, ER membrane | diglyceride (1-16:0, 2-18:1) + phosphatidylcholine (1-16:0, 2-16:1) ⇌ triglyceride (1-16:0, 2-18:1, 3-16:1) + 1-acylglycerophosphocholine (16:0) | endoplasmic reticulum membrane | - | LRO1 [YNR008W] | -
2917: PE (1-16:1, 2-16:1) diacylglycerol (1-16:0, 2-18:1) acyltransferase, ER membrane | diglyceride (1-16:0, 2-18:1) + phosphatidylethanolamine (1-16:1, 2-16:1) ⇌ triglyceride (1-16:0, 2-18:1, 3-16:1) + 1-acylglycerophosphoethanolamine (16:1) | endoplasmic reticulum membrane | - | LRO1 [YNR008W] | -
2918: PE (1-18:0, 2-16:1) diacylglycerol (1-16:0, 2-18:1) acyltransferase, ER membrane | diglyceride (1-16:0, 2-18:1) + phosphatidylethanolamine (1-18:0, 2-16:1) ⇌ triglyceride (1-16:0, 2-18:1, 3-16:1) + 1-acylglycerophosphoethanolamine (18:0) | endoplasmic reticulum membrane | - | LRO1 [YNR008W] | -
2919: PE (1-18:1, 2-16:1) diacylglycerol (1-16:0, 2-18:1) acyltransferase, ER membrane | diglyceride (1-16:0, 2-18:1) + phosphatidylethanolamine (1-18:1, 2-16:1) ⇌ triglyceride (1-16:0, 2-18:1, 3-16:1) + 1-acylglycerophosphoethanolamine (18:1) | endoplasmic reticulum membrane | - | LRO1 [YNR008W] | -
4015: isa triglyceride for TAG (1-16:0, 2-18:1, 3-16:1) | triglyceride (1-16:0, 2-18:1, 3-16:1) → 0.654321 triglyceride | endoplasmic reticulum membrane | - | - | -
2903: PE (1-18:1, 2-16:1) diacylglycerol (1-18:0, 2-16:1) acyltransferase, ER membrane | diglyceride (1-18:0, 2-16:1) + phosphatidylethanolamine (1-18:1, 2-16:1) ⇌ triglyceride (1-18:0, 2-16:1, 3-16:1) + 1-acylglycerophosphoethanolamine (18:1) | endoplasmic reticulum membrane | - | LRO1 [YNR008W] | -
4018: isa triglyceride for TAG (1-18:0, 2-16:1, 3-16:1) | triglyceride (1-18:0, 2-16:1, 3-16:1) → 0.654321 triglyceride | endoplasmic reticulum membrane | - | - | -
2965: PC (1-16:1, 2-16:1) diacylglycerol (1-18:0, 2-16:1) acyltransferase, ER membrane | diglyceride (1-18:0, 2-16:1) + phosphatidylcholine (1-16:1, 2-16:1) ⇌ triglyceride (1-18:0, 2-16:1, 3-16:1) + 1-acylglycerophosphocholine (16:1) | endoplasmic reticulum membrane | - | LRO1 [YNR008W] | -
2964: PC (1-16:0, 2-16:1) diacylglycerol (1-18:0, 2-16:1) acyltransferase, ER membrane | diglyceride (1-18:0, 2-16:1) + phosphatidylcholine (1-16:0, 2-16:1) ⇌ triglyceride (1-18:0, 2-16:1, 3-16:1) + 1-acylglycerophosphocholine (16:0) | endoplasmic reticulum membrane | - | LRO1 [YNR008W] | -
2967: PC (1-18:1, 2-16:1) diacylglycerol (1-18:0, 2-16:1) acyltransferase, ER membrane | diglyceride (1-18:0, 2-16:1) + phosphatidylcholine (1-18:1, 2-16:1) ⇌ triglyceride (1-18:0, 2-16:1, 3-16:1) + 1-acylglycerophosphocholine (18:1) | endoplasmic reticulum membrane | - | LRO1 [YNR008W] | -
2966: PC (1-18:0, 2-16:1) diacylglycerol (1-18:0, 2-16:1) acyltransferase, ER membrane | diglyceride (1-18:0, 2-16:1) + phosphatidylcholine (1-18:0, 2-16:1) ⇌ triglyceride (1-18:0, 2-16:1, 3-16:1) + 1-acylglycerophosphocholine (18:0) | endoplasmic reticulum membrane | - | LRO1 [YNR008W] | -
2902: PE (1-18:0, 2-16:1) diacylglycerol (1-18:0, 2-16:1) acyltransferase, ER membrane | diglyceride (1-18:0, 2-16:1) + phosphatidylethanolamine (1-18:0, 2-16:1) ⇌ triglyceride (1-18:0, 2-16:1, 3-16:1) + 1-acylglycerophosphoethanolamine (18:0) | endoplasmic reticulum membrane | - | LRO1 [YNR008W] | -
2901: PE (1-16:1, 2-16:1) diacylglycerol (1-18:0, 2-16:1) acyltransferase, ER membrane | diglyceride (1-18:0, 2-16:1) + phosphatidylethanolamine (1-16:1, 2-16:1) ⇌ triglyceride (1-18:0, 2-16:1, 3-16:1) + 1-acylglycerophosphoethanolamine (16:1) | endoplasmic reticulum membrane | - | LRO1 [YNR008W] | -
2900: PE (1-16:0, 2-16:1) diacylglycerol (1-18:0, 2-16:1) acyltransferase, ER membrane | diglyceride (1-18:0, 2-16:1) + phosphatidylethanolamine (1-16:0, 2-16:1) ⇌ triglyceride (1-18:0, 2-16:1, 3-16:1) + 1-acylglycerophosphoethanolamine (16:0) | endoplasmic reticulum membrane | - | LRO1 [YNR008W] | -
2936: PE (1-16:0, 2-18:1) diacylglycerol (1-18:0, 2-18:1) acyltransferase, ER membrane | diglyceride (1-18:0, 2-18:1) + phosphatidylethanolamine (1-16:0, 2-18:1) ⇌ triglyceride (1-18:0, 2-18:1, 3-18:1) + 1-acylglycerophosphoethanolamine (16:0) | endoplasmic reticulum membrane | - | LRO1 [YNR008W] | -
3001: PC (1-16:1, 2-18:1) diacylglycerol (1-18:0, 2-18:1) acyltransferase, ER membrane | diglyceride (1-18:0, 2-18:1) + phosphatidylcholine (1-16:1, 2-18:1) ⇌ triglyceride (1-18:0, 2-18:1, 3-18:1) + 1-acylglycerophosphocholine (16:1) | endoplasmic reticulum membrane | - | LRO1 [YNR008W] | -
3000: PC (1-16:0, 2-18:1) diacylglycerol (1-18:0, 2-18:1) acyltransferase, ER membrane | diglyceride (1-18:0, 2-18:1) + phosphatidylcholine (1-16:0, 2-18:1) ⇌ triglyceride (1-18:0, 2-18:1, 3-18:1) + 1-acylglycerophosphocholine (16:0) | endoplasmic reticulum membrane | - | LRO1 [YNR008W] | -
3003: PC (1-18:1, 2-18:1) diacylglycerol (1-18:0, 2-18:1) acyltransferase, ER membrane | diglyceride (1-18:0, 2-18:1) + phosphatidylcholine (1-18:1, 2-18:1) ⇌ triglyceride (1-18:0, 2-18:1, 3-18:1) + 1-acylglycerophosphocholine (18:1) | endoplasmic reticulum membrane | - | LRO1 [YNR008W] | -
3002: PC (1-18:0, 2-18:1) diacylglycerol (1-18:0, 2-18:1) acyltransferase, ER membrane | diglyceride (1-18:0, 2-18:1) + phosphatidylcholine (1-18:0, 2-18:1) ⇌ triglyceride (1-18:0, 2-18:1, 3-18:1) + 1-acylglycerophosphocholine (18:0) | endoplasmic reticulum membrane | - | LRO1 [YNR008W] | -
4035: isa triglyceride for TAG (1-18:0, 2-18:1, 3-18:1) | triglyceride (1-18:0, 2-18:1, 3-18:1) → 0.703704 triglyceride | endoplasmic reticulum membrane | - | - | -
2938: PE (1-18:0, 2-18:1) diacylglycerol (1-18:0, 2-18:1) acyltransferase, ER membrane | diglyceride (1-18:0, 2-18:1) + phosphatidylethanolamine (1-18:0, 2-18:1) ⇌ triglyceride (1-18:0, 2-18:1, 3-18:1) + 1-acylglycerophosphoethanolamine (18:0) | endoplasmic reticulum membrane | - | LRO1 [YNR008W] | -
2939: PE (1-18:1, 2-18:1) diacylglycerol (1-18:0, 2-18:1) acyltransferase, ER membrane | diglyceride (1-18:0, 2-18:1) + phosphatidylethanolamine (1-18:1, 2-18:1) ⇌ triglyceride (1-18:0, 2-18:1, 3-18:1) + 1-acylglycerophosphoethanolamine (18:1) | endoplasmic reticulum membrane | - | LRO1 [YNR008W] | -
2937: PE (1-16:1, 2-18:1) diacylglycerol (1-18:0, 2-18:1) acyltransferase, ER membrane | diglyceride (1-18:0, 2-18:1) + phosphatidylethanolamine (1-16:1, 2-18:1) ⇌ triglyceride (1-18:0, 2-18:1, 3-18:1) + 1-acylglycerophosphoethanolamine (16:1) | endoplasmic reticulum membrane | - | LRO1 [YNR008W] | -
2921: PE (1-16:1, 2-18:1) diacylglycerol (1-16:0, 2-18:1) acyltransferase, ER membrane | diglyceride (1-16:0, 2-18:1) + phosphatidylethanolamine (1-16:1, 2-18:1) ⇌ triglyceride (1-16:0, 2-18:1, 3-18:1) + 1-acylglycerophosphoethanolamine (16:1) | endoplasmic reticulum membrane | - | LRO1 [YNR008W] | -
4031: isa triglyceride for TAG (1-16:0, 2-18:1, 3-18:1) | triglyceride (1-16:0, 2-18:1, 3-18:1) → 0.679012 triglyceride | endoplasmic reticulum membrane | - | - | -
2987: PC (1-18:1, 2-18:1) diacylglycerol (1-16:0, 2-18:1) acyltransferase, ER membrane | diglyceride (1-16:0, 2-18:1) + phosphatidylcholine (1-18:1, 2-18:1) ⇌ triglyceride (1-16:0, 2-18:1, 3-18:1) + 1-acylglycerophosphocholine (18:1) | endoplasmic reticulum membrane | - | LRO1 [YNR008W] | -
2986: PC (1-18:0, 2-18:1) diacylglycerol (1-16:0, 2-18:1) acyltransferase, ER membrane | diglyceride (1-16:0, 2-18:1) + phosphatidylcholine (1-18:0, 2-18:1) ⇌ triglyceride (1-16:0, 2-18:1, 3-18:1) + 1-acylglycerophosphocholine (18:0) | endoplasmic reticulum membrane | - | LRO1 [YNR008W] | -
2985: PC (1-16:1, 2-18:1) diacylglycerol (1-16:0, 2-18:1) acyltransferase, ER membrane | diglyceride (1-16:0, 2-18:1) + phosphatidylcholine (1-16:1, 2-18:1) ⇌ triglyceride (1-16:0, 2-18:1, 3-18:1) + 1-acylglycerophosphocholine (16:1) | endoplasmic reticulum membrane | - | LRO1 [YNR008W] | -
2984: PC (1-16:0, 2-18:1) diacylglycerol (1-16:0, 2-18:1) acyltransferase, ER membrane | diglyceride (1-16:0, 2-18:1) + phosphatidylcholine (1-16:0, 2-18:1) ⇌ triglyceride (1-16:0, 2-18:1, 3-18:1) + 1-acylglycerophosphocholine (16:0) | endoplasmic reticulum membrane | - | LRO1 [YNR008W] | -
2920: PE (1-16:0, 2-18:1) diacylglycerol (1-16:0, 2-18:1) acyltransferase, ER membrane | diglyceride (1-16:0, 2-18:1) + phosphatidylethanolamine (1-16:0, 2-18:1) ⇌ triglyceride (1-16:0, 2-18:1, 3-18:1) + 1-acylglycerophosphoethanolamine (16:0) | endoplasmic reticulum membrane | - | LRO1 [YNR008W] | -
2923: PE (1-18:1, 2-18:1) diacylglycerol (1-16:0, 2-18:1) acyltransferase, ER membrane | diglyceride (1-16:0, 2-18:1) + phosphatidylethanolamine (1-18:1, 2-18:1) ⇌ triglyceride (1-16:0, 2-18:1, 3-18:1) + 1-acylglycerophosphoethanolamine (18:1) | endoplasmic reticulum membrane | - | LRO1 [YNR008W] | -
2922: PE (1-18:0, 2-18:1) diacylglycerol (1-16:0, 2-18:1) acyltransferase, ER membrane | diglyceride (1-16:0, 2-18:1) + phosphatidylethanolamine (1-18:0, 2-18:1) ⇌ triglyceride (1-16:0, 2-18:1, 3-18:1) + 1-acylglycerophosphoethanolamine (18:0) | endoplasmic reticulum membrane | - | LRO1 [YNR008W] | -
2926: PE (1-18:0, 2-16:1) diacylglycerol (1-16:1, 2-18:1) acyltransferase, ER membrane | diglyceride (1-16:1, 2-18:1) + phosphatidylethanolamine (1-18:0, 2-16:1) ⇌ triglyceride (1-16:1, 2-18:1, 3-16:1) + 1-acylglycerophosphoethanolamine (18:0) | endoplasmic reticulum membrane | - | LRO1 [YNR008W] | -
2990: PC (1-18:0, 2-16:1) diacylglycerol (1-16:1, 2-18:1) acyltransferase, ER membrane | diglyceride (1-16:1, 2-18:1) + phosphatidylcholine (1-18:0, 2-16:1) ⇌ triglyceride (1-16:1, 2-18:1, 3-16:1) + 1-acylglycerophosphocholine (18:0) | endoplasmic reticulum membrane | - | LRO1 [YNR008W] | -